AGORA2 Streptococcus agalactiae FSL S3 003: genome-scale metabolic model of Streptococcus agalactiae FSL S3 003 (version 2.01)
AGORA2 reconstructs the metabolism of human-associated microbes: drafts from KBase/ModelSEED refined with the DEMETER pipeline (Heinken et al. 2023, PMID 36658342).

The model has 2185 reactions, 1970 metabolites and 884 genes. Metabolites by compartment: cytosol 1507, extracellular space 463.

Subsystems (reactions, genes):
- Exchange/demand reaction: 477, 124
- Transport, extracellular: 470, 127
- Drug metabolism: 174, 3
- Glycerophospholipid metabolism: 128, 40
- Fatty acid synthesis: 120, 9
- Nucleotide interconversion: 70, 50
- Cell wall biosynthesis: 60, 33
- Glycolysis/gluconeogenesis: 34, 45
- Folate metabolism: 28, 27
- Xenobiotics metabolism: 26, 22
- Methionine and cysteine metabolism: 24, 30
- Pyruvate metabolism: 23, 38
- Pyrimidine synthesis: 22, 22
- Ubiquinone and other terpenoid-quinone biosynthesis: 20, 2
- Starch and sucrose metabolism: 19, 12
- Arginine and proline metabolism: 18, 25
- Pentose and glucuronate interconversions: 18, 23
- Peptide metabolism: 18, 2
- Pentose phosphate pathway: 17, 26
- Aminosugar metabolism: 17, 22
- Fructose and mannose metabolism: 16, 25
- Glycine, serine, alanine, and threonine metabolism: 16, 18
- Flavonoid, isoflavonoid, and polyphenol metabolism: 16, 12
- Purine catabolism: 14, 17
- NAD metabolism: 14, 17
- Vitamin B2 metabolism: 13, 16
- Histidine metabolism: 13, 7
- Reactions with no subsystem: 13, 19
- Pyrimidine catabolism: 12, 13
- Valine, leucine, and isoleucine metabolism: 12, 6
- Fatty acid oxidation: 11, 11
- Purine synthesis: 11, 11
- Phenylalanine metabolism: 11, 15
- CoA synthesis: 10, 11
- Vitamin B12 metabolism: 10, 0
- Miscellaneous: 10, 17
- Thiamine metabolism: 10, 18
- Propanoate metabolism: 9, 17
- Alanine and aspartate metabolism: 8, 8
- Terpenoid backbone biosynthesis: 8, 6
- Galactose metabolism: 8, 9
- Beta-alanine metabolism: 7, 11
- Heme synthesis: 7, 1
- Squalene and cholesterol synthesis: 7, 14
- Vitamin B6 metabolism: 6, 6
- Tryptophan metabolism: 6, 6
- Inositol phosphate metabolism: 6, 5
- Lysine metabolism: 5, 4
- Butanoate metabolism: 5, 10
- Sulfur metabolism: 5, 11
- Glutamate metabolism: 5, 5
- Glutathione metabolism: 5, 6
- Urea cycle: 5, 5
- Glyoxylate and dicarboxylate metabolism: 5, 6
- Tyrosine metabolism: 4, 10
- Nucleotide salvage pathway: 4, 9
- Nucleotide sugar metabolism: 4, 9
- Cholesterol metabolism: 4, 3
- O-glycan degradation: 4, 1
- Vitamin A metabolism: 4, 7
- Tetrahydrobiopterin metabolism: 3, 3
- Bile acid metabolism: 3, 6
- Geraniol degradation: 3, 5
- Fatty acid biosynthesis: 3, 1
- Benzoate degradation: 2, 3
- Zeatin biosynthesis: 2, 2
- Toluene degradation: 2, 2
- Plant polysaccharide degradation: 2, 2
- N-glycan degradation: 2, 1
- Ascorbate and aldarate metabolism: 2, 4
- Biotin metabolism: 2, 5
- Atrazine degradation: 2, 4
- C5-branched dibasic acid metabolism: 2, 4
- tRNA Charging: 2, 1
- Lipopolysaccharide biosynthesis: 2, 3
- Histone phosphorylation: 2, 4
- Limonene and pinene degradation: 2, 2
- Unassigned: 2, 7
- Selenoamino acid metabolism: 2, 4
- ROS detoxification: 2, 2
- Taurine and hypotaurine metabolism: 2, 4
- Others: 2, 6
- Carbon fixation pathways in prokaryotes: 1, 1
- Steroid metabolism: 1, 1
- Sphingolipid metabolism: 1, 2
- Biosynthesis of siderophore group nonribosomal peptides: 1, 3
- Primary amine metabolism: 1, 5
- Citric acid cycle: 1, 2
- Cyanoamino acid metabolism: 1, 3
- Oxidative phosphorylation: 1, 2
- Lipoate metabolism: 1, 2
- CoA catabolism: 1, 1
- Bile acid synthesis: 1, 4